1400147.3 (emmamglass/ProbioticsAndWomensHealth): Sulfur metabolism
Organism: Enterobacter cloacae UCI 24
8 reactions and 23 genes.
The model file names no subsystems; reactions are grouped by the subsystem or pathway that their identifiers have in BiGG, VMH, KEGG or MetaCyc, so a group may be only a fragment of its pathway.
The model names genes by KEGG entries, such as ekb:BFV64_16620. These are probably homologs, not this organism's own genes.

1. dimethyl sulfide:menaquinone oxidoreductase, EC 1.8.5.3
   Methyl sulfide + mql7 + H2O <-> DMSO + Menaquinol  (cytosol)
   Genes: ekb:BFV64_16620 or ecln:ECNIH4_15065 or lri:NCTC12151_02829 or ecln:ECNIH4_06275 or baci:B1NLA3E_19165 or ecln:ECNIH4_15055 or sbz:A464_2639 or ecln:ECNIH4_06270 or eno:ECENHK_16465 or ecln:ECNIH4_15060

2. alkanesulfonate, reduced-FMN:oxygen oxidoreductase, EC 1.14.14.5
   Alkanesulfonate + FMNH2 + O2 <-> FMN + H2O + Sulfite + RCHO  (cytosol)
   Genes: ecln:ECNIH4_14880 or ecln:ECNIH4_14870 or pam:PANA_1376 or bbt:BBta_4737

3. Sulfite:ferricytochrome-c oxidoreductase, EC 1.8.2.1
   2 Cytochrome c3+ + H2O + Sulfite <-> 2 Cytochrome c2+ + Sulfate + 3 H+  (cytosol)
   Genes: pue:FV140_19685

4. Phosphoadenylyl-Sulfate Reductase (Thioredoxin), EC 1.8.4.8
   3-phosphoadenylylsulfate + trdrd <-> Adenosine 3-5-bisphosphate + H+ + Sulfite + trdox  (cytosol)
   Genes: ecln:ECNIH4_04925 or xce:Xcel_3393

5. thiosulfate:cyanide sulfurtranserase, EC 2.8.1.1
   HCN + H2S2O3 <-> Thiocyanate + H+ + Sulfite  (cytosol)
   Genes: ecln:ECNIH4_01795 or ecln:ECNIH4_06240 or afri:E3E15_07200

6. Sulfite Reductase (Ferredoxin), EC 1.8.7.1
   6 H+ + Sulfite + 6 Reducedferredoxin <-> 3 H2O + H2S + 6 Oxidizedferredoxin  (cytosol)
   Genes: ppn:Palpr_1617

7. thiosulfate:6-decylubiquinone oxidoreductase, EC 1.8.5.2
   Decylubiquinone + 2 H2S2O3 <-> Decylubiquinol + Tetrathionate  (cytosol)
   Genes: clg:Calag_1231

8. 3'-Phospho-5'-Adenylyl Sulfate 3'-Phosphohydrolase, EC 3.1.3.7
   H2O + 3-phosphoadenylylsulfate -> Phosphate + APS  (cytosol)
   Genes: ekb:BFV64_01940